One subsystem of GCF_964242455.1 (pascalaldo/bigg_models_data), a genome-scale metabolic model of an organism or community that the file does not name: 13 reactions and 27 genes.
The model file names no subsystems; reactions are grouped by the subsystem or pathway that their identifiers have in BiGG, VMH, KEGG or MetaCyc, so a group may be only a fragment of its pathway.

reaction | equation | compartment | EC | gene rule | PMID
Acetate kinase | Acetate + ATP ⇌ Acetyl phosphate + ADP | cytosol | 2.7.2.1, 2.7.2.15 | CLOINNGCF_964242455_02325 | -
Phosphotransacetylase | Acetyl-CoA + Phosphate ⇌ Acetyl phosphate + CoA | cytosol | 2.3.1.8 | CLOINNGCF_964242455_02515 | -
Lactate racemase | L-Lactate ⇌ D-Lactate | cytosol | 5.1.2.1 | CLOINNGCF_964242455_08180 | -
D-lactate dehydrogenase | D-Lactate + NAD+ ⇌ H+ + NADH + Pyruvate | cytosol | 1.1.1.28 | CLOINNGCF_964242455_00890 or CLOINNGCF_964242455_16755 | -
Pyruvate formate lyase | CoA + Pyruvate → Acetyl-CoA + Formate | cytosol | 2.3.1.54 | CLOINNGCF_964242455_13615 or CLOINNGCF_964242455_13620 or CLOINNGCF_964242455_17275 or CLOINNGCF_964242455_19905 or (CLOINNGCF_964242455_09645 and CLOINNGCF_964242455_12230) or (CLOINNGCF_964242455_12225 and CLOINNGCF_964242455_17280) or (CLOINNGCF_964242455_12350 and CLOINNGCF_964242455_17280) or (CLOINNGCF_964242455_13620 and CLOINNGCF_964242455_19905) or (CLOINNGCF_964242455_14680 and CLOINNGCF_964242455_14685) | -
Acetaldehyde dehydrogenase (acetylating) | Acetaldehyde + CoA + NAD+ ⇌ Acetyl-CoA + H+ + NADH | cytosol | 1.2.1.10 | CLOINNGCF_964242455_03045 or CLOINNGCF_964242455_04380 | -
Sodium transport out via ABC system | ATP [cytosol] + H2O [cytosol] + Sodium [cytosol] → ADP [cytosol] + H+ [cytosol] + Sodium [extracellular space] + Phosphate [cytosol] | several | 3.6.3.15, 3.6.3.7 | CLOINNGCF_964242455_11065 or (CLOINNGCF_964242455_17150 and CLOINNGCF_964242455_17155 and CLOINNGCF_964242455_17160) | -
Oxaloacetate decarboxylase | H+ + Oxaloacetate → CO2 + Pyruvate | cytosol | 1.1.1.38, 1.1.1.40, 4.1.1.3 | CLOINNGCF_964242455_08830 | -
PANO | H2O + Methylglyoxal + NAD+ → 2 H+ + NADH + Pyruvate | cytosol | - | CLOINNGCF_964242455_09245 | -
Alcohol dehydrogenase  reverse rxn  acetaldehyde   ethanol | Acetaldehyde + H+ + NADH ⇌ Ethanol + NAD+ | cytosol | 1.1.1.1, 1.1.1.71 | CLOINNGCF_964242455_03045 | -
Alcohol dehydrogenase (ethanol) | Ethanol + NAD+ ⇌ Acetaldehyde + H+ + NADH | cytosol | 1.1.1.1, 1.1.1.71 | CLOINNGCF_964242455_04380 | -
MLG | Reduced glutathione + H+ + Methylglyoxal → S-lactoyl-glutathione | cytosol | - | CLOINNGCF_964242455_06675 or CLOINNGCF_964242455_14120 | -
SLGH | H2O + S-lactoyl-glutathione → Reduced glutathione + 2 H+ + D-Lactate | cytosol | - | CLOINNGCF_964242455_01720 | -

Genes: CLOINNGCF_964242455_03045, CLOINNGCF_964242455_04380, CLOINNGCF_964242455_02325, CLOINNGCF_964242455_00890, CLOINNGCF_964242455_16755, CLOINNGCF_964242455_08180, CLOINNGCF_964242455_06675, CLOINNGCF_964242455_14120, CLOINNGCF_964242455_11065, CLOINNGCF_964242455_17150, CLOINNGCF_964242455_17155, CLOINNGCF_964242455_17160, CLOINNGCF_964242455_08830, CLOINNGCF_964242455_09245, CLOINNGCF_964242455_13615, CLOINNGCF_964242455_13620, CLOINNGCF_964242455_17275, CLOINNGCF_964242455_19905, CLOINNGCF_964242455_09645, CLOINNGCF_964242455_12230, CLOINNGCF_964242455_12225, CLOINNGCF_964242455_17280, CLOINNGCF_964242455_12350, CLOINNGCF_964242455_14680, CLOINNGCF_964242455_14685, CLOINNGCF_964242455_02515, CLOINNGCF_964242455_01720

Subsystem: Pyruvate metabolism